Transport, periplasmatic in Burkholderia cenocepacia H111 (part 1 of 2)
Subsystem of AGORA2 Burkholderia cenocepacia H111, a genome-scale metabolic model of Burkholderia cenocepacia H111, version 2.01. It holds 372 reactions.

1. (S)-propane-1,2-diol diffusion extracellular to periplasm (12PPD_Stex)
   (S)-propane-1,2-diol [extracellular space] <=> (S)-propane-1,2-diol [periplasm]

2. S-Propane-1,2-diol facilitated transport, periplasmatic (12PPDtpp)
   (S)-propane-1,2-diol [periplasm] <=> (S)-propane-1,2-diol [cytosol]

3. 2-Dehydro-3-deoxy-D-gluconate diffusion extracellular to periplasm (2DDGLCNtex)
   2-Dehydro-3-deoxy-D-gluconate [extracellular space] <=> 2-Dehydro-3-deoxy-D-gluconate [periplasm]

4. 2-dehydro-3-deoxy-D-gluconate transport via proton symport, reversible, periplasmatic (DDGLCNt2rpp)
   2-Dehydro-3-deoxy-D-gluconate [periplasm] + H+ [periplasm] <=> 2-Dehydro-3-deoxy-D-gluconate [cytosol] + H+ [cytosol]

5. 2-Demethylmenaquinone 8 diffusion extracellular to periplasm (2DMMQ8tex)
   2-Demethylmenaquinone 8 [extracellular space] <=> 2-Demethylmenaquinone 8 [periplasm]

6. 2-Demethylmenaquinone 8 uptake via ABC transporter, periplasmatic (2DMMQ8abcpp)
   2-Demethylmenaquinone 8 [periplasm] + ATP [cytosol] + H2O [cytosol] => 2-Demethylmenaquinone 8 [cytosol] + ADP [cytosol] + H+ [cytosol] + phosphate [cytosol]

7. 2-Hydroxyphenylacetate diffusion extracellular to periplasm (2HYOXPLACtex)
   2-Hydroxyphenylacetate [extracellular space] <=> 2-Hydroxyphenylacetate [periplasm]

8. 2-Hydroxyphenylacetate transport in via proton symport reversible, periplasmatic (2HYOXPLACt2rpp)
   2-Hydroxyphenylacetate [periplasm] + H+ [periplasm] <=> 2-Hydroxyphenylacetate [cytosol] + H+ [cytosol]

9. (3,4-dihydroxyphenyl)acetate diffusion extracellular to periplasm (34DHPHAtex)
   (3,4-dihydroxyphenyl)acetate [extracellular space] <=> (3,4-dihydroxyphenyl)acetate [periplasm]

10. (3,4-dihydroxyphenyl)acetate transport in via proton symport reversible, periplasmatic (34DHPHAt2rpp)
   (3,4-dihydroxyphenyl)acetate [periplasm] + H+ [periplasm] <=> (3,4-dihydroxyphenyl)acetate [cytosol] + H+ [cytosol]

11. 4-Aminobutanoate diffusion extracellular to periplasm (4ABUTtex)
   4-Aminobutanoate [extracellular space] <=> 4-Aminobutanoate [periplasm]

12. Transport of 4-Aminobutyrate  via Proton Symport, Reversible, periplasmatic (ABUTt2rpp)
   4-Aminobutanoate [periplasm] + H+ [periplasm] <=> 4-Aminobutanoate [cytosol] + H+ [cytosol]

13. 5-Fluorouracil diffusion extracellular to periplasm (5FURAtex)
   5-Fluorouracil [extracellular space] <=> 5-Fluorouracil [periplasm]

14. 5-Fluorouracil transport via Faciliated Diffusion, periplasmatic (5FURAtpp)
   5-Fluorouracil [periplasm] <=> 5-Fluorouracil [cytosol]

15. 7-Aminoclonazepam diffusion extracellular to periplasm (7A_CZPtex)
   7-Aminoclonazepam [extracellular space] <=> 7-Aminoclonazepam [periplasm]

16. 7-Aminoclonazepam transport, reversible, hypothetical reaction, periplasmatic (t7ACZPpp)
   7-Aminoclonazepam [periplasm] <=> 7-Aminoclonazepam [cytosol]

17. acetoacetate diffusion extracellular to periplasm (ACACtex)
   Acetoacetate [extracellular space] <=> Acetoacetate [periplasm]

18. Acetoacetate Transport via Proton Symport, periplasmatic (ACACt2pp)
   Acetoacetate [periplasm] + H+ [periplasm] <=> Acetoacetate [cytosol] + H+ [cytosol]

19. acetaldehyde diffusion extracellular to periplasm (ACALDtex)
   Acetaldehyde [extracellular space] <=> Acetaldehyde [periplasm]

20. Acetaldehyde Reversible Transport, periplasmatic (ACALDtpp)
   Acetaldehyde [periplasm] <=> Acetaldehyde [cytosol]

21. N-acetyl-D-glucosamine diffusion extracellular to periplasm (ACGAMtex)
   N-acetyl-D-glucosamine [extracellular space] <=> N-acetyl-D-glucosamine [periplasm]

22. N-acetylglucosamine transport via proton symport irreversible, periplasmatic (ACGAMt2pp)
   N-acetyl-D-glucosamine [periplasm] + H+ [periplasm] => N-acetyl-D-glucosamine [cytosol] + H+ [cytosol]

23. N-Acetyl-D-glucosamine transport via PEP:Pyr PTS, periplasmatic (ACGAptspp)
   N-acetyl-D-glucosamine [periplasm] + Phosphoenolpyruvate [cytosol] => N-acetyl-D-glucosamine 6-phosphate(2-) [cytosol] + Pyruvate [cytosol]

24. Transport of Pyruvate Reversible via Proton Symport, periplasmatic (PYRt2rpp)
   H+ [periplasm] + Pyruvate [periplasm] <=> H+ [cytosol] + Pyruvate [cytosol]

25. cis-Aconitate diffusion extracellular to periplasm (ACON_Ctex)
   cis-Aconitate [extracellular space] <=> cis-Aconitate [periplasm]

26. cis-Aconitate transport via proton symport irreversible, periplasmatic (ACON_Ct2pp)
   cis-Aconitate [periplasm] + H+ [periplasm] => cis-Aconitate [cytosol] + H+ [cytosol]

27. acetate diffusion extracellular to periplasm (ACtex)
   Acetate [extracellular space] <=> Acetate [periplasm]

28. acetate transporter, periplasmatic (ACtrpp)
   Acetate [periplasm] <=> Acetate [cytosol]

29. Adenosylcobalamin diffusion extracellular to periplasm (ADOCBLtex)
   Adenosylcobalamin [extracellular space] <=> Adenosylcobalamin [periplasm]

30. Adenosylcobalamin transport via ABC system, periplasmatic (ADOCBLabcpp)
   Adenosylcobalamin [periplasm] + ATP [cytosol] + H2O [cytosol] => Adenosylcobalamin [cytosol] + ADP [cytosol] + H+ [cytosol] + phosphate [cytosol]

31. 2-Oxoglutarate diffusion extracellular to periplasm (AKGtex)
   2-Oxoglutarate [extracellular space] <=> 2-Oxoglutarate [periplasm]

32. 2-oxoglutarate reversible transport via symport, periplasmatic (AKGt2rpp)
   2-Oxoglutarate [periplasm] + H+ [periplasm] <=> 2-Oxoglutarate [cytosol] + H+ [cytosol]

33. L-alanyl-L-aspartate diffusion extracellular to periplasm (ALAASPtex)
   L-alanyl-L-aspartate [extracellular space] <=> L-alanyl-L-aspartate [periplasm]

34. L-alanyl-L-aspartate transport via ABC system, periplasmatic (ALAASPabcpp)
   L-alanyl-L-aspartate [periplasm] + ATP [cytosol] + H2O [cytosol] => ADP [cytosol] + L-alanyl-L-aspartate [cytosol] + H+ [cytosol] + phosphate [cytosol]

35. L-alanyl-L-glutamine diffusion extracellular to periplasm (ALAGLNtex)
   L-alanyl-L-glutamine [extracellular space] <=> L-alanyl-L-glutamine [periplasm]

36. L-alanyl-L-glutamine transport via ABC system, periplasmatic (ALAGLNabcpp)
   L-alanyl-L-glutamine [periplasm] + ATP [cytosol] + H2O [cytosol] => ADP [cytosol] + L-alanyl-L-glutamine [cytosol] + H+ [cytosol] + phosphate [cytosol]

37. L-alanyl-L-glutamate diffusion extracellular to periplasm (ALAGLUtex)
   L-alanyl-L-glutamate [extracellular space] <=> L-alanyl-L-glutamate [periplasm]

38. L-alanyl-L-glutamate transport via ABC system, periplasmatic (ALAGLUabcpp)
   L-alanyl-L-glutamate [periplasm] + ATP [cytosol] + H2O [cytosol] => ADP [cytosol] + L-alanyl-L-glutamate [cytosol] + H+ [cytosol] + phosphate [cytosol]

39. L-alanylglycine diffusion extracellular to periplasm (ALAGLYtex)
   L-alanylglycine [extracellular space] <=> L-alanylglycine [periplasm]

40. L-alanylglycine transport via ABC system, periplasmatic (ALAGLYabcpp)
   L-alanylglycine [periplasm] + ATP [cytosol] + H2O [cytosol] => ADP [cytosol] + L-alanylglycine [cytosol] + H+ [cytosol] + phosphate [cytosol]

41. L-alanyl-L-histidine diffusion extracellular to periplasm (ALAHIStex)
   L-alanyl-L-histidine [extracellular space] <=> L-alanyl-L-histidine [periplasm]

42. L-alanyl-L-histidine transport via ABC system, periplasmatic (ALAHISabcpp)
   L-alanyl-L-histidine [periplasm] + ATP [cytosol] + H2O [cytosol] => ADP [cytosol] + L-alanyl-L-histidine [cytosol] + H+ [cytosol] + phosphate [cytosol]

43. L-alanyl-L-leucine diffusion extracellular to periplasm (ALALEUtex)
   L-alanyl-L-leucine [extracellular space] <=> L-alanyl-L-leucine [periplasm]

44. L-alanyl-L-leucine transport via ABC system, periplasmatic (ALALEUabcpp)
   L-alanyl-L-leucine [periplasm] + ATP [cytosol] + H2O [cytosol] => ADP [cytosol] + L-alanyl-L-leucine [cytosol] + H+ [cytosol] + phosphate [cytosol]

45. L-alanyl-L-threonine diffusion extracellular to periplasm (ALATHRtex)
   L-alanyl-L-threonine [extracellular space] <=> L-alanyl-L-threonine [periplasm]

46. L-alanyl-L-threonine transport via ABC system, periplasmatic (ALATHRabcpp)
   L-alanyl-L-threonine [periplasm] + ATP [cytosol] + H2O [cytosol] => ADP [cytosol] + L-alanyl-L-threonine [cytosol] + H+ [cytosol] + phosphate [cytosol]

47. L-alanine diffusion extracellular to periplasm (ALA_Ltex)
   L-alanine [extracellular space] <=> L-alanine [periplasm]

48. Transport of Alanine via Pat4, periplasmatic (ALAPAT4tepp)
   L-alanine [periplasm] <=> L-alanine [cytosol]

49. L-alanine transport in via proton symport, periplasmatic (ALAt2pp)
   L-alanine [periplasm] + H+ [periplasm] => L-alanine [cytosol] + H+ [cytosol]

50. Alanine-Sodium Symporter, periplasmatic (ALAt4pp)
   L-alanine [periplasm] + Sodium [periplasm] => L-alanine [cytosol] + Sodium [cytosol]

51. Allantoin diffusion extracellular to periplasm (ALLTNtex)
   Allantoin [extracellular space] <=> Allantoin [periplasm]

52. Allatoin transport in via proton symport, periplasmatic (ALLTNt2rpp)
   Allantoin [periplasm] + H+ [periplasm] <=> Allantoin [cytosol] + H+ [cytosol]

53. 7-Amino Nitrozepam diffusion extracellular to periplasm (ANZPtex)
   7-Amino Nitrozepam [extracellular space] <=> 7-Amino Nitrozepam [periplasm]

54. 7-Amino Nitrozepam transport, reversible, hypothetical reaction, periplasmatic (tANZPpp)
   7-Amino Nitrozepam [periplasm] <=> 7-Amino Nitrozepam [cytosol]

55. L-arabinose diffusion extracellular to periplasm (ARAB_Ltex)
   L-arabinose [extracellular space] <=> L-arabinose [periplasm]

56. L-arabinose transport via ABC system, periplasmatic (ARBabcpp), EC 3.6.3.17
   L-arabinose [periplasm] + ATP [cytosol] + H2O [cytosol] => ADP [cytosol] + L-arabinose [cytosol] + H+ [cytosol] + phosphate [cytosol]

57. Arbutin diffusion extracellular to periplasm (ARBTtex)
   Arbutin [extracellular space] <=> Arbutin [periplasm]

58. arbutin transport via PEP:Pyr PTS, periplasmatic (ARBTptspp)
   Arbutin [periplasm] + Phosphoenolpyruvate [cytosol] => Arbutin 6-phosphate [cytosol] + Pyruvate [cytosol]

59. L-asparagine diffusion extracellular to periplasm (ASN_Ltex)
   L-asparagine [extracellular space] <=> L-asparagine [periplasm]

60. L-asparagine reversible transport via proton symport, periplasmatic (ASNt2rpp)
   L-asparagine [periplasm] + H+ [periplasm] <=> L-asparagine [cytosol] + H+ [cytosol]

61. L-aspartate diffusion extracellular to periplasm (ASP_Ltex)
   L-aspartate [extracellular space] <=> L-aspartate [periplasm]

62. L-aspartate transport via ABC system, periplasmatic (ASPabcpp), EC 3.6.3.21
   L-aspartate [periplasm] + ATP [cytosol] + H2O [cytosol] => ADP [cytosol] + L-aspartate [cytosol] + H+ [cytosol] + phosphate [cytosol]

63. L-aspartate reversible transport via proton symport, periplasmatic (ASPt2rpp)
   L-aspartate [periplasm] + H+ [periplasm] <=> L-aspartate [cytosol] + H+ [cytosol]

64. Aspartate transport via proton symport (2 H) irreversible, periplasmatic (ASPt2_2ipp)
   L-aspartate [periplasm] + 2 H+ [periplasm] => L-aspartate [cytosol] + 2 H+ [cytosol]

65. (R)-3-hydroxybutyrate diffusion extracellular to periplasm (BHBtex)
   (R)-3-hydroxybutyrate [extracellular space] <=> (R)-3-hydroxybutyrate [periplasm]

66. Transport of (R)-3-hydroxybutanoate [extraorganism-cytosol](passive), periplasmatic (BHBtppp)
   (R)-3-hydroxybutyrate [periplasm] <=> (R)-3-hydroxybutyrate [cytosol]

67. N(alpha)-Benzyloxycarbonyl-L-leucine transport via proton symport, periplasmatic (BOCBNLEUt2rpp)
   N(alpha)-Benzyloxycarbonyl-L-leucine [periplasm] + H+ [periplasm] <=> N(alpha)-Benzyloxycarbonyl-L-leucine [cytosol] + H+ [cytosol]

68. butanesulfonate diffusion extracellular to periplasm (BUTSO3tex)
   butanesulfonate [extracellular space] <=> butanesulfonate [periplasm]

69. butanesulfonate transport via ABC system, periplasmatic (BUTSO3abcpp)
   ATP [cytosol] + butanesulfonate [periplasm] + H2O [cytosol] => ADP [cytosol] + butanesulfonate [cytosol] + H+ [cytosol] + phosphate [cytosol]

70. butyrate diffusion extracellular to periplasm (BUTtex)
   Butyrate [extracellular space] <=> Butyrate [periplasm]

71. Butyrate Transport via Proton Symport, Reversible, periplasmatic (BUTt2rpp)
   Butyrate [periplasm] + H+ [periplasm] <=> Butyrate [cytosol] + H+ [cytosol]

72. Benzamide transport via proton symport, periplasm (BZAMt2rpp)
   Benzamide [periplasm] + H+ [periplasm] <=> Benzamide [cytosol] + H+ [cytosol]

73. beta-glucuronidase reaction product export Benzoate, periplasmatic (BZtepp)
   benzoate [cytosol] => benzoate [periplasm]

74. benzoate diffusion extracellular to periplasm (BZtex)
   benzoate [extracellular space] <=> benzoate [periplasm]

75. chenodeoxycholate diffusion extracellular to periplasm (C02528tex)
   chenodeoxycholate [extracellular space] <=> chenodeoxycholate [periplasm]

76. calcium(2+) diffusion extracellular to periplasm (CA2tex), EC 3.6.3.8
   calcium(2+) [extracellular space] <=> calcium(2+) [periplasm]

77. Calcium transport via proton antiport, irreversible, periplasmatic (CAt4ipp)
   calcium(2+) [periplasm] + H+ [cytosol] => calcium(2+) [cytosol] + H+ [periplasm]

78. Cob(I)alamin diffusion extracellular to periplasm (CBL1tex)
   Cob(I)alamin [extracellular space] <=> Cob(I)alamin [periplasm]

79. Cob(1)alamin transport via ABC system, periplasmatic (CBL1abcpp), EC 3.6.3.33
   ATP [cytosol] + Cob(I)alamin [periplasm] + H2O [cytosol] => ADP [cytosol] + Cob(I)alamin [cytosol] + H+ [cytosol] + phosphate [cytosol]

80. Cob(II)alamin diffusion extracellular to periplasm (CBL2tex)
   Cob(II)alamin [extracellular space] <=> Cob(II)alamin [periplasm]

81. Cob(II)alamin transport via ABC system, periplasmatic (CBL2abcpp)
   ATP [cytosol] + Cob(II)alamin [periplasm] + H2O [cytosol] => ADP [cytosol] + Cob(II)alamin [cytosol] + H+ [cytosol] + phosphate [cytosol]

82. cadmium transport out via ABC system, periplasmatic (CD2abc1pp)
   ATP [cytosol] + Cadmium [cytosol] + H2O [cytosol] => ADP [cytosol] + Cadmium [periplasm] + H+ [cytosol] + phosphate [cytosol]

83. cadmium transport out via antiport, reversible, periplasmatic (CD2t6rpp)
   Cadmium [cytosol] + H+ [periplasm] + potassium [periplasm] <=> Cadmium [periplasm] + H+ [cytosol] + potassium [cytosol]

84. Cadmium diffusion extracellular to periplasm (CD2tex)
   Cadmium [extracellular space] <=> Cadmium [periplasm]

85. potassium transport via uniport reversible (facilitated diffusion), periplasmatic (Kt1rpp)
   potassium [periplasm] <=> potassium [cytosol]

86. ZN2t4, periplasmatic (ZN2t4pp)
   H+ [periplasm] + potassium [periplasm] + Zinc [cytosol] <=> H+ [cytosol] + potassium [cytosol] + Zinc [periplasm]

87. Zinc diffusion extracellular to periplasm (ZN2tex)
   Zinc [extracellular space] <=> Zinc [periplasm]

88. zinc transport via ABC system, periplasmatic (ZNabcpp), EC 3.6.3.5
   ATP [cytosol] + H2O [cytosol] + Zinc [periplasm] => ADP [cytosol] + H+ [cytosol] + phosphate [cytosol] + Zinc [cytosol]

89. L-cysteinylglycine diffusion extracellular to periplasm (CGLYtex)
   L-cysteinylglycine [extracellular space] <=> L-cysteinylglycine [periplasm]

90. L-cysteinylglycine transport via ABC system, periplasmatic (CGLYabcpp)
   ATP [cytosol] + L-cysteinylglycine [periplasm] + H2O [cytosol] => ADP [cytosol] + L-cysteinylglycine [cytosol] + H+ [cytosol] + phosphate [cytosol]

91. Chloramphenicol diffusion extracellular to periplasm (CHLPHNCLtex)
   Chloramphenicol [extracellular space] <=> Chloramphenicol [periplasm]

92. Chloramphenicol transport, reversible, hypothetical reaction, periplasmatic (tCAPpp)
   Chloramphenicol [periplasm] <=> Chloramphenicol [cytosol]

93. Cholate diffusion extracellular to periplasm (CHOLATEtex)
   Cholate [extracellular space] <=> Cholate [periplasm]

94. Choline diffusion extracellular to periplasm (CHOLtex)
   Choline [extracellular space] <=> Choline [periplasm]

95. choline transport via proton symport, reversible, periplasmatic (CHLt2rpp)
   Choline [periplasm] + H+ [periplasm] <=> Choline [cytosol] + H+ [cytosol]

96. Citrate diffusion extracellular to periplasm (CITtex)
   Citrate [extracellular space] <=> Citrate [periplasm]

97. citrate transport in via proton symport, periplasmatic (CITt2pp)
   Citrate [periplasm] + H+ [periplasm] => Citrate [cytosol] + H+ [cytosol]

98. Chloride diffusion extracellular to periplasm (CLtex)
   Chloride [extracellular space] <=> Chloride [periplasm]

99. Major Facilitator(MFS) TCDB:2.A.1.14.6, periplasmatic (r2137pp)
   Chloride [periplasm] <=> Chloride [cytosol]

100. carbon dioxide diffusion extracellular to periplasm (CO2tex)
   CO2 [extracellular space] <=> CO2 [periplasm]

101. CO2 Transporter via Diffusion, periplasmatic (CO2tpp)
   CO2 [periplasm] <=> CO2 [cytosol]

102. Co2+ diffusion extracellular to periplasm (COBALT2tex)
   Co2+ [extracellular space] <=> Co2+ [periplasm]

103. cobalt transport in/out via permease (no H+), periplasmatic (COBALTt5pp)
   Co2+ [cytosol] <=> Co2+ [periplasm]

104. cytosine diffusion extracellular to periplasm (CSNtex)
   cytosine [extracellular space] <=> cytosine [periplasm]

105. cytosine transport in via proton symport, periplasmatic (CSNt2pp)
   cytosine [periplasm] + H+ [periplasm] => cytosine [cytosol] + H+ [cytosol]

106. Cu2+ diffusion extracellular to periplasm (CU2tex)
   Cu2+ [extracellular space] <=> Cu2+ [periplasm]

107. Copper transport via ABC system, periplasmatic (Cuabcpp)
   ATP [cytosol] + Cu2+ [periplasm] + H2O [cytosol] => ADP [cytosol] + Cu2+ [cytosol] + H+ [cytosol] + phosphate [cytosol]

108. Copper export via ATPase, periplasmatic (Cut1pp)
   ATP [cytosol] + Cu2+ [cytosol] + H2O [cytosol] => ADP [cytosol] + Cu2+ [periplasm] + H+ [cytosol] + phosphate [cytosol]

109. Clonazepam diffusion extracellular to periplasm (CZPtex)
   Clonazepam [extracellular space] <=> Clonazepam [periplasm]

110. Clonazepam transport, reversible, hypothetical reaction, periplasmatic (tCZPpp)
   Clonazepam [periplasm] <=> Clonazepam [cytosol]

111. deoxycholic acid diffusion extracellular to periplasm (DCHACtex)
   deoxycholic acid [extracellular space] <=> deoxycholic acid [periplasm]

112. Gemcitabine diffusion extracellular to periplasm (DFDCYTDtex)
   Gemcitabine [extracellular space] <=> Gemcitabine [periplasm]

113. Gemcitabine (2,2-difluorodeoxycytidine) Purine nucleoside ABC transporter, periplasmatic (DFDCYTDabcpp)
   ATP [cytosol] + Gemcitabine [periplasm] + H2O [cytosol] => ADP [cytosol] + Gemcitabine [cytosol] + H+ [cytosol] + phosphate [cytosol]

114. 2,2-Difluorodeoxyuridine export, periplasmatic (DFDURItepp)
   2,2-Difluorodeoxyuridine [cytosol] => 2,2-Difluorodeoxyuridine [periplasm]

115. 2,2-Difluorodeoxyuridine diffusion extracellular to periplasm (DFDURItex)
   2,2-Difluorodeoxyuridine [extracellular space] <=> 2,2-Difluorodeoxyuridine [periplasm]

116. glycochenodeoxycholate diffusion extracellular to periplasm (DGCHOLtex)
   glycochenodeoxycholate [extracellular space] <=> glycochenodeoxycholate [periplasm]

117. 5,6-Dihydro-5-fluorouracil diffusion extracellular to periplasm (DH5FURAtex)
   5,6-Dihydro-5-fluorouracil [extracellular space] <=> 5,6-Dihydro-5-fluorouracil [periplasm]

118. Dimethyl sulfoxide diffusion extracellular to periplasm (DMSOtex)
   Dimethyl sulfoxide [extracellular space] <=> Dimethyl sulfoxide [periplasm]

119. Dimethyl sulfide diffusion extracellular to periplasm (DMStex)
   Dimethyl sulfide [extracellular space] <=> Dimethyl sulfide [periplasm]

120. 2-deoxy-D-ribose diffusion extracellular to periplasm (DRIBtex)
   2-deoxy-D-ribose [extracellular space] <=> 2-deoxy-D-ribose [periplasm]

121. Deoxyribose transport via ABC system, periplasmatic (DRIBabcpp)
   ATP [cytosol] + 2-deoxy-D-ribose [periplasm] + H2O [cytosol] => ADP [cytosol] + 2-deoxy-D-ribose [cytosol] + H+ [cytosol] + phosphate [cytosol]

122. etha[c] diffusion extracellular to periplasm (ETHAtex)
   Ethanolamine [extracellular space] <=> Ethanolamine [periplasm]

123. Ethanolamine transport in via proton symport, periplasmatic (ETHAt2pp)
   Ethanolamine [periplasm] + H+ [periplasm] => Ethanolamine [cytosol] + H+ [cytosol]

124. ethanesulfonate diffusion extracellular to periplasm (ETHSO3tex)
   ethanesulfonate [extracellular space] <=> ethanesulfonate [periplasm]

125. ethanesulfonate transport via ABC system, periplasmatic (ETHSO3abcpp)
   ATP [cytosol] + ethanesulfonate [periplasm] + H2O [cytosol] => ADP [cytosol] + ethanesulfonate [cytosol] + H+ [cytosol] + phosphate [cytosol]

126. ethanol diffusion extracellular to periplasm (ETOHtex)
   Ethanol [extracellular space] <=> Ethanol [periplasm]

127. ethanol reversible transport via proton symport, periplasmatic (ETOHt2rpp)
   Ethanol [periplasm] + H+ [periplasm] <=> Ethanol [cytosol] + H+ [cytosol]

128. 5-Fluorocytosine diffusion extracellular to periplasm (FCSNtex)
   5-Fluorocytosine [extracellular space] <=> 5-Fluorocytosine [periplasm]

129. 5-fluorocytosine transport via Faciliated Diffusion, periplasmatic (FCSNtpp)
   5-Fluorocytosine [periplasm] <=> 5-Fluorocytosine [cytosol]

130. Fe3+ diffusion extracellular to periplasm (FE3tex)
   Fe3+ [extracellular space] <=> Fe3+ [periplasm]

131. iron (III) transport via ABC system, periplasmatic (FE3abcpp), EC 3.6.3.30
   ATP [cytosol] + Fe3+ [periplasm] + H2O [cytosol] => ADP [cytosol] + Fe3+ [cytosol] + H+ [cytosol] + phosphate [cytosol]

132. D-Fructose diffusion extracellular to periplasm (FRUtex)
   D-Fructose [extracellular space] <=> D-Fructose [periplasm]

133. D-fructose transport via PEP:Pyr PTS, periplasmatic (FRUptspp)
   D-Fructose [periplasm] + Phosphoenolpyruvate [cytosol] => D-Fructose 1-phosphate [cytosol] + Pyruvate [cytosol]

134. L-fucose diffusion extracellular to periplasm (FUC_Ltex)
   L-fucose [extracellular space] <=> L-fucose [periplasm]

135. L-fucose transport via proton symport (2 per proton), periplasmatic (FUCt2_1pp)
   2 L-fucose [periplasm] + H+ [periplasm] <=> 2 L-fucose [cytosol] + H+ [cytosol]

136. Fumarate diffusion extracellular to periplasm (FUMtex)
   Fumarate [extracellular space] <=> Fumarate [periplasm]

137. Fumarate transport via proton symport (2 H), periplasmatic (FUMt2_2pp)
   Fumarate [periplasm] + 2 H+ [periplasm] => Fumarate [cytosol] + 2 H+ [cytosol]

138. Fumarate transport via diffusion, periplasmatic (FUMtpp)
   Fumarate [cytosol] <=> Fumarate [periplasm]

139. D-Galactonate diffusion extracellular to periplasm (GALCTN_Dtex)
   D-Galactonate [extracellular space] <=> D-Galactonate [periplasm]

140. D-galactonate transport via proton symport, reversible, periplasmatic (GALCTNt2rpp)
   D-Galactonate [periplasm] + H+ [periplasm] <=> D-Galactonate [cytosol] + H+ [cytosol]

141. D-Galactarate diffusion extracellular to periplasm (GALCT_Dtex)
   D-Galactarate [extracellular space] <=> D-Galactarate [periplasm]

142. galactarate transport in via proton symport, periplasmatic (GALACtpp)
   D-Galactarate [periplasm] + H+ [periplasm] <=> D-Galactarate [cytosol] + H+ [cytosol]

143. galactitol diffusion extracellular to periplasm (GALTtex)
   galactitol [extracellular space] <=> galactitol [periplasm]

144. Galactitol transport via PEP:Pyr PTS, periplasmatic (GALTptspp)
   galactitol [periplasm] + Phosphoenolpyruvate [cytosol] => Galactitol 1-phosphate [cytosol] + Pyruvate [cytosol]

145. galacturonate transport in via proton symport, periplasmatic (GALURt2rpp)
   D-Galacturonate [cytosol] + H+ [cytosol] <=> D-Galacturonate [periplasm] + H+ [periplasm]

146. D-Galacturonate diffusion extracellular to periplasm (GALURtex)
   D-Galacturonate [extracellular space] <=> D-Galacturonate [periplasm]

147. D-Galactose diffusion extracellular to periplasm (GALtex)
   D-Galactose [extracellular space] <=> D-Galactose [periplasm]

148. D-galactose transport via ABC system, periplasmatic (GALabcpp), EC 3.6.3.17
   ATP [cytosol] + D-Galactose [periplasm] + H2O [cytosol] => ADP [cytosol] + D-Galactose [cytosol] + H+ [cytosol] + phosphate [cytosol]

149. D-Galactose Transport via Proton Symport, periplasmatic (GALt2_2pp)
   D-Galactose [periplasm] + 2 H+ [periplasm] <=> D-Galactose [cytosol] + 2 H+ [cytosol]

150. D-Glucosamine diffusion extracellular to periplasm (GAMtex)
   D-Glucosamine [extracellular space] <=> D-Glucosamine [periplasm]

151. D-glucosamine transport via PEP:Pyr PTS, periplasmatic (GAMptspp)
   D-Glucosamine [periplasm] + Phosphoenolpyruvate [cytosol] => D-Glucosamine 6-phosphate [cytosol] + Pyruvate [cytosol]

152. glucosamine transport (proton symport), periplasmatic (GAMt2rpp)
   D-Glucosamine [periplasm] + H+ [periplasm] <=> D-Glucosamine [cytosol] + H+ [cytosol]

153. Glycocholate diffusion extracellular to periplasm (GCHOLAtex)
   glycocholate [extracellular space] <=> glycocholate [periplasm]

154. D-gluconate diffusion extracellular to periplasm (GLCNtex)
   D-gluconate [extracellular space] <=> D-gluconate [periplasm]

155. D-gluconate transport via proton symport, reversible, periplasmatic (GLCNt2rpp)
   D-gluconate [periplasm] + H+ [periplasm] <=> D-gluconate [cytosol] + H+ [cytosol]

156. D-glucarate(2-) diffusion extracellular to periplasm (GLCRtex)
   D-glucarate(2-) [extracellular space] <=> D-glucarate(2-) [periplasm]

157. glucarate transport in via proton symport, periplasmatic (GLCRt2pp)
   D-glucarate(2-) [periplasm] + H+ [periplasm] <=> D-glucarate(2-) [cytosol] + H+ [cytosol]

158. D-glucuronate diffusion extracellular to periplasm (GLCURtex)
   D-glucuronate [extracellular space] <=> D-glucuronate [periplasm]

159. glucuronate transport in via proton symport, periplasmatic (GLCURt2rpp)
   D-glucuronate [periplasm] + H+ [periplasm] <=> D-glucuronate [cytosol] + H+ [cytosol]

160. D-glucose diffusion extracellular to periplasm (GLC_Dtex)
   D-glucose [extracellular space] <=> D-glucose [periplasm]

161. D-glucose transport via ABC system, periplasmatic (GLCabcpp), EC 3.6.3.17
   ATP [cytosol] + D-glucose [periplasm] + H2O [cytosol] => ADP [cytosol] + D-glucose [cytosol] + H+ [cytosol] + phosphate [cytosol]

162. D-glucose transport via PEP:Pyr PTS, periplasmatic (GLCptspp)
   D-glucose [periplasm] + Phosphoenolpyruvate [cytosol] => D-Glucose 6-phosphate [cytosol] + Pyruvate [cytosol]

163. D-glucose transport in via proton symport, periplasmatic (GLCt2pp)
   D-glucose [periplasm] + H+ [periplasm] => D-glucose [cytosol] + H+ [cytosol]

164. L-glutamine diffusion extracellular to periplasm (GLN_Ltex)
   L-glutamine [extracellular space] <=> L-glutamine [periplasm]

165. L-glutamate diffusion extracellular to periplasm (GLU_Ltex)
   L-glutamate [extracellular space] <=> L-glutamate [periplasm]

166. L-glutamate transport via ABC system, periplasmatic (GLUabcpp), EC 3.6.3.21
   ATP [cytosol] + L-glutamate [periplasm] + H2O [cytosol] => ADP [cytosol] + L-glutamate [cytosol] + H+ [cytosol] + phosphate [cytosol]

167. L-glutamate transport via proton symport, reversible, periplasmatic (GLUt2rpp)
   L-glutamate [periplasm] + H+ [periplasm] <=> L-glutamate [cytosol] + H+ [cytosol]

168. Major Facilitator (Mfs) Tcdb:2.A.18.6.3, periplasmatic (r1144pp)
   L-glutamate [periplasm] + Sodium [periplasm] => L-glutamate [cytosol] + Sodium [cytosol]

169. Glycyl-L-asparagine diffusion extracellular to periplasm (GLYASNtex)
   Glycyl-L-asparagine [extracellular space] <=> Glycyl-L-asparagine [periplasm]

170. Glycyl-L-asparagine transport via ABC system, periplasmatic (GLYASNabcpp)
   ATP [cytosol] + Glycyl-L-asparagine [periplasm] + H2O [cytosol] => ADP [cytosol] + Glycyl-L-asparagine [cytosol] + H+ [cytosol] + phosphate [cytosol]

171. Glycyl-L-aspartate diffusion extracellular to periplasm (GLYASPtex)
   Glycyl-L-aspartate [extracellular space] <=> Glycyl-L-aspartate [periplasm]

172. Glycyl-L-aspartate transport via ABC system, periplasmatic (GLYASPabcpp)
   ATP [cytosol] + Glycyl-L-aspartate [periplasm] + H2O [cytosol] => ADP [cytosol] + Glycyl-L-aspartate [cytosol] + H+ [cytosol] + phosphate [cytosol]

173. glycine betaine diffusion extracellular to periplasm (GLYBtex)
   glycine betaine [extracellular space] <=> glycine betaine [periplasm]

174. Glycine betaine transport via ABC system, periplasmatic (GLYBabcpp)
   ATP [cytosol] + glycine betaine [periplasm] + H2O [cytosol] => ADP [cytosol] + glycine betaine [cytosol] + H+ [cytosol] + phosphate [cytosol]

175. Glycerol 3-phosphate diffusion extracellular to periplasm (GLYC3Ptex)
   Glycerol 3-phosphate [extracellular space] <=> Glycerol 3-phosphate [periplasm]

176. sn-Glycerol 3-phosphate transport via ABC system, periplasmatic (GLYC3Pabcpp), EC 3.6.3.20
   ATP [cytosol] + Glycerol 3-phosphate [periplasm] + H2O [cytosol] => ADP [cytosol] + Glycerol 3-phosphate [cytosol] + H+ [cytosol] + phosphate [cytosol]

177. Gly-Cys diffusion extracellular to periplasm (GLYCYStex)
   Gly-Cys [extracellular space] <=> Gly-Cys [periplasm]

178. Gly-Cys ABC transporter, periplasmatic (GLYCYSabcpp)
   ATP [cytosol] + Gly-Cys [periplasm] + H2O [cytosol] => ADP [cytosol] + Gly-Cys [cytosol] + H+ [cytosol] + phosphate [cytosol]

179. Glycerol diffusion extracellular to periplasm (GLYCtex)
   Glycerol [extracellular space] <=> Glycerol [periplasm]

180. Glycerol Transport via Channel, periplasmatic (GLYCtpp)
   Glycerol [cytosol] <=> Glycerol [periplasm]

181. Glycyl-L-glutamine diffusion extracellular to periplasm (GLYGLNtex)
   Glycyl-L-glutamine [extracellular space] <=> Glycyl-L-glutamine [periplasm]

182. Glycyl-L-glutamine transport via ABC system, periplasmatic (GLYGLNabcpp)
   ATP [cytosol] + Glycyl-L-glutamine [periplasm] + H2O [cytosol] => ADP [cytosol] + Glycyl-L-glutamine [cytosol] + H+ [cytosol] + phosphate [cytosol]

183. Glycyl-L-glutamate diffusion extracellular to periplasm (GLYGLUtex)
   Glycyl-L-glutamate [extracellular space] <=> Glycyl-L-glutamate [periplasm]

184. Glycyl-L-glutamate transport via ABC system, periplasmatic (GLYGLUabcpp)
   ATP [cytosol] + Glycyl-L-glutamate [periplasm] + H2O [cytosol] => ADP [cytosol] + Glycyl-L-glutamate [cytosol] + H+ [cytosol] + phosphate [cytosol]